A KEGG organism pathway
Organism: Rickettsia prowazekii Breinl (Prokaryotes > Bacteria > Alphaproteobacteria > Rickettsia)
Projected from a reference pathway through KEGG orthologs, so not all of it need apply to this organism.

[Genes]
H375_8010: DNA ligase (NAD+) [K01972; EC 6.5.1.2]
H375_720: replicative DNA helicase [K02314; EC 5.6.2.3]
H375_6560: DNA primase [K02316; EC 2.7.7.101]
H375_7450: DNA polymerase III subunit alpha [K02337; EC 2.7.7.7]
H375_1900: DNA polymerase III subunit beta [K02338; EC 2.7.7.7]
H375_6420: DNA polymerase III subunit chi [K02339; EC 2.7.7.7]
H375_4340: DNA polymerase III subunit delta [K02340; EC 2.7.7.7]
H375_4540: DNA polymerase III subunit delta' [K02341; EC 2.7.7.7]
H375_7920: DNA polymerase III subunit epsilon [K02342; EC 2.7.7.7]
H375_6500: DNA polymerase III subunit gamma/tau [K02343; EC 2.7.7.7]
H375_6830: single-strand DNA-binding protein [K03111]
H375_7960: ribonuclease HI [K03469; EC 3.1.26.4]
H375_4170: ribonuclease HII [K03470; EC 3.1.26.4]

This pathway is DNA replication - Rickettsia prowazekii Breinl.
KEGG pathway rpl03030
Class: Genetic Information Processing > Replication and repair
